One subsystem of AGORA2 Citrobacter sp KTE32, a genome-scale metabolic model of Citrobacter sp KTE32, version 2.01: 13 reactions and 13 genes.

1. adenylsuccinate lyase, EC 4.3.2.2
   N6-(1,2-Dicarboxyethyl)-AMP <=> AMP + Fumarate  (cytosol)
   Genes: WEU_RS10755 or WEU_RS08205

2. adenylosuccinate lyase, EC 4.3.2.2
   (S)-2-[5-Amino-1-(5-phospho-D-ribosyl)imidazole-4-carboxamido]succinate <=> 5-Amino-1-(5-Phospho-D-ribosyl)imidazole-4-carboxamide + Fumarate  (cytosol)
   Genes: WEU_RS10755 or WEU_RS08205

3. Phosphoribosylaminoimidazolecarboxamide Formyltransferase, EC 2.1.2.3
   10-Formyltetrahydrofolate + 5-Amino-1-(5-Phospho-D-ribosyl)imidazole-4-carboxamide <=> 5-Formamido-1-(5-phospho-D-ribosyl)imidazole-4-carboxamide + 5,6,7,8-Tetrahydrofolate  (cytosol)
   Genes: WEU_RS00115 and WEU_RS00115

4. IMP Cyclohydrolase, EC 2.1.2.3, 3.5.4.10
   H2O + IMP <=> 5-Formamido-1-(5-phospho-D-ribosyl)imidazole-4-carboxamide  (cytosol)
   Genes: WEU_RS00115 and WEU_RS00115

5. Glutamine Phosphoribosyldiphosphate Amidotransferase, EC 2.4.2.14
   L-glutamine + H2O + 5-Phospho-alpha-D-ribose 1-diphosphate => L-glutamate + Diphosphate + 5-Phospho-beta-D-ribosylamine  (cytosol)
   Genes: WEU_RS08490

6. phosphoribosylglycinamide synthetase, EC 6.3.4.13
   ATP + Glycine + 5-Phospho-beta-D-ribosylamine => ADP + N1-(5-Phospho-D-ribosyl)glycinamide + H+ + phosphate  (cytosol)
   Genes: WEU_RS00120

7. phosphoribosylglycinamide formyltransferase, irreversible, EC 2.1.2.2
   10-Formyltetrahydrofolate + N1-(5-Phospho-D-ribosyl)glycinamide => N2-Formyl-N1-(5-phospho-D-ribosyl)glycinamide + H+ + 5,6,7,8-Tetrahydrofolate  (cytosol)
   Genes: WEU_RS07765

8. Phosphoribosylformylglycinamidine Synthase, EC 6.3.5.3
   ATP + N2-Formyl-N1-(5-phospho-D-ribosyl)glycinamide + L-glutamine + H2O => ADP + 2-(Formamido)-N1-(5-phospho-D-ribosyl)acetamidine + L-glutamate + H+ + phosphate  (cytosol)
   Genes: unknown gene and WEU_RS07420 and WEU_RS07420

9. phosphoribosylaminoimidazole synthase, EC 6.3.3.1
   ATP + 2-(Formamido)-N1-(5-phospho-D-ribosyl)acetamidine => ADP + 5-amino-1-(5-phospho-D-ribosyl)imidazole + 2 H+ + phosphate  (cytosol)
   Genes: WEU_RS07770

10. Phosphoribosylaminoimidazole carboxylase, EC 4.1.1.21
   5-amino-1-(5-phospho-D-ribosyl)imidazole + ATP + Bicarbonate => 5-amino-1-(5-phospho-D-ribosyl)imidazole-4-carboxylate + ADP + H+ + phosphate  (cytosol)
   Genes: WEU_RS18275 and WEU_RS18280

11. phosphoribosylaminoimidazolesuccinocarboxamide synthase, EC 6.3.2.6
   5-amino-1-(5-phospho-D-ribosyl)imidazole-4-carboxylate + L-aspartate + ATP => (S)-2-[5-Amino-1-(5-phospho-D-ribosyl)imidazole-4-carboxamido]succinate + ADP + H+ + phosphate  (cytosol)
   Genes: WEU_RS07845

12. GAR transformylase-T, EC 2.1.2.-
   ATP + Formate + N1-(5-Phospho-D-ribosyl)glycinamide => ADP + N2-Formyl-N1-(5-phospho-D-ribosyl)glycinamide + H+ + phosphate  (cytosol)
   Genes: WEU_RS15230

13. Insosine Kinase, EC 2.7.1.73
   ATP + Inosine => ADP + H+ + IMP  (cytosol)
   Genes: WEU_RS18440

Subsystem: Purine synthesis